Reactions with no subsystem in Lachnospiraceae bacterium 6 1 63FAA
Subsystem of AGORA2 Lachnospiraceae bacterium 6 1 63FAA, a genome-scale metabolic model of Lachnospiraceae bacterium 6 1 63FAA, version 2.01. It holds 1 reaction.

- 0.0030965 10-Formyltetrahydrofolate + 0.0030965 2-Demethylmenaquinone 8 + 0.0030965 5-Methyltetrahydrofolate + 0.0030965 acyl carrier protein + 0.025011 Peptidoglycan polymer (n subunits) + 0.0030965 Adenosylcobalamin + 0.42793 L-alanine + 0.0030965 S-Adenosyl-L-methionine + 0.2467 L-arginine + 0.20083 L-asparagine + 0.20083 L-aspartate + 40.1102 ATP + 0.0030965 calcium(2+) + 0.0030965 Chloride + 0.010648 cardiolipin (tetraoctadecanoyl, n-C18:0) + 0.010648 cardiolipin (14-methyl-hexadecanoyl, anteiso-C17) + 0.010648 cardiolipin (15-methyl-hexadecanoyl, iso-C17) + 0.0030965 CoA + 0.0030965 Co2+ + 0.084104 CTP + 0.0030965 Cu2+ + 0.076147 L-cysteine + 0.019579 dATP + 0.012465 dCTP + 0.012465 dGTP + DNA replication + 0.019579 dTTP + 0.0030965 FAD + 0.0030965 Fe2+ + 0.0030965 Fe3+ + 0.21909 L-glutamine + 0.21909 L-glutamate + 0.50987 Glycine + 0.001806 glycerol teichoic acid (n=45), linked, unsubstituted + 0.001806 glycerol teichoic acid (n=45), linked, D-ala substituted + 0.001806 glycerol teichoic acid (n=45), linked, glucose substituted + 0.0030965 Reduced glutathione + 0.13541 GTP + 35.5403 H2O + 0.079264 L-histidine + 0.2418 L-isoleucine + 0.0030965 potassium + 0.37539 L-leucine + 0.28544 L-lysine + 0.1278 L-methionine + 0.0030965 magnesium + 0.0030965 Mn2+ + 0.0030965 Menaquinone 8 + 0.0030965 NAD+ + 0.0030965 NADP+ + 0.010648 phosphatidylethanolamine (dioctadecanoyl, n-C18:0) + 0.010648 Phosphatidylethanolamine (14-methyl-hexadecanoyl, anteiso-C17) + 0.010648 Phosphatidylethanolamine (15-methyl-hexadecanoyl, iso-C17) + 0.010648 Phosphatidylglycerol (dioctadecanoyl, n-C18:0) + 0.010648 Phosphatidylglycerol (14-methyl-hexadecanoyl, anteiso-C17) + 0.010648 Phosphatidylglycerol (15-methyl-hexadecanoyl, iso-C17) + 0.15452 L-phenylalanine + 0.0030965 Protoheme + 0.18435 L-proline + Protein biosynthesis + 0.0030965 Putrescine + 0.0030965 Pyridoxal 5-phosphate + 0.0030965 Ubiquinone-8 + 0.0030965 Riboflavin + RNA transcription + 0.17946 L-serine + 0.0030965 Siroheme + 0.0030965 sulfate + 0.0030965 Spermidine + 0.001885 minor teichoic acid (acetylgalactosamine glucose phosphate, n=30) + 0.0030965 5,6,7,8-Tetrahydrofolate + 0.0030965 Thiamine diphosphate + 0.21107 L-threonine + 0.047202 L-tryptophan + 0.12068 L-tyrosine + 0.025011 Undecaprenyl diphosphate + 0.090832 UTP + 0.35223 L-valine + 0.0030965 Zinc => 0.025011 Peptidoglycan polymer (n-1 subunits) + 40 ADP + 0.0030965 apoprotein + Produced biomass + 0.0030965 Cobinamide + 0.0030965 5,6-Dimethylbenzimidazole + 40 H+ + 39.9969 phosphate + 0.48461 Diphosphate in the cytoplasm. bio1, no gene assigned.